One subsystem of AGORA2 Escherichia coli str K 12 substr MDS42, a genome-scale metabolic model of Escherichia coli str K 12 substr MDS42, version 2.01: 1135 reactions (part 5 of 6).

reaction | equation | compartment | EC | gene rule | PMID
manganese transport in via proton symport, periplasmatic | proton [periplasm] + Mn2+ [periplasm] → proton [cytosol] + Mn2+ [cytosol] | several | - | - | -
D-Mannitol diffusion extracellular to periplasm | D-Mannitol [extracellular space] ⇌ D-Mannitol [periplasm] | several | - | - | -
mannitol transport via PEP:Pyr PTS, periplasmatic | D-Mannitol [periplasm] + Phosphoenolpyruvate [cytosol] → D-Mannitol 1-phosphate [cytosol] + Pyruvate [cytosol] | several | - | - | -
3-(n-Morpholino)Propanesulfonic Acid diffusion extracellular to periplasm | 3-(n-Morpholino)Propanesulfonic Acid [extracellular space] ⇌ 3-(n-Morpholino)Propanesulfonic Acid [periplasm] | several | - | - | -
MOPS transport via ABC system, periplasmatic | ATP [cytosol] + Water [cytosol] + 3-(n-Morpholino)Propanesulfonic Acid [periplasm] → ADP [cytosol] + proton [cytosol] + 3-(n-Morpholino)Propanesulfonic Acid [cytosol] + hydrogenphosphate [cytosol] | several | - | - | -
Menaquinone 7 secretion, periplasmatic | Menaquinone 7 [cytosol] → Menaquinone 7 [periplasm] | several | - | - | -
Menaquinone 7 diffusion extracellular to periplasm | Menaquinone 7 [extracellular space] ⇌ Menaquinone 7 [periplasm] | several | - | - | -
Morphine 3-Glucuronide diffusion extracellular to periplasm | Morphine 3-Glucuronide [extracellular space] ⇌ Morphine 3-Glucuronide [periplasm] | several | - | - | -
Glucuronate transport in via proton symport Morphine 3-Glucuronide, periplasmatic | proton [periplasm] + Morphine 3-Glucuronide [periplasm] → proton [cytosol] + Morphine 3-Glucuronide [cytosol] | several | - | - | -
Morphine 6-Glucuronide diffusion extracellular to periplasm | Morphine 6-Glucuronide [extracellular space] ⇌ Morphine 6-Glucuronide [periplasm] | several | - | - | -
Glucuronate transport in via proton symport Morphine 6-Glucuronide, periplasmatic | proton [periplasm] + Morphine 6-Glucuronide [periplasm] → proton [cytosol] + Morphine 6-Glucuronide [cytosol] | several | - | - | -
beta-glucuronidase reaction product export Morphine, periplasmatic | Morphine [cytosol] → Morphine [periplasm] | several | - | - | -
Morphine diffusion extracellular to periplasm | Morphine [extracellular space] ⇌ Morphine [periplasm] | several | - | - | -
methanesulfonate diffusion extracellular to periplasm | methanesulfonate [extracellular space] ⇌ methanesulfonate [periplasm] | several | - | - | -
methanesulfonate transport via ABC system (periplasm), periplasmatic | ATP [cytosol] + Water [cytosol] + methanesulfonate [periplasm] → ADP [cytosol] + proton [cytosol] + methanesulfonate [cytosol] + hydrogenphosphate [cytosol] | several | - | - | -
Transport of Thf, Extracellular , periplasmatic | 5-Methyltetrahydrofolate [cytosol] → 5-Methyltetrahydrofolate [periplasm] | several | - | - | -
Metronidazole Beta-D-Glucuronide diffusion extracellular to periplasm | Metronidazole Beta-D-Glucuronide [extracellular space] ⇌ Metronidazole Beta-D-Glucuronide [periplasm] | several | - | - | -
Glucuronate transport in via proton symport Metronidazole Beta-D-Glucuronide, periplasmatic | proton [periplasm] + Metronidazole Beta-D-Glucuronide [periplasm] → proton [cytosol] + Metronidazole Beta-D-Glucuronide [cytosol] | several | - | - | -
beta-glucuronidase reaction product export Metronidazole, periplasmatic | Metronidazole [cytosol] → Metronidazole [periplasm] | several | - | - | -
Metronidazole diffusion extracellular to periplasm | Metronidazole [extracellular space] ⇌ Metronidazole [periplasm] | several | - | - | -
Sodium diffusion extracellular to periplasm | Sodium [extracellular space] ⇌ Sodium [periplasm] | several | - | - | -
Nicotinic acid transport by proton symport reversible, periplasmatic | proton [cytosol] + Nicotinate [cytosol] ⇌ proton [periplasm] + Nicotinate [periplasm] | several | - | - | -
Nicotinate diffusion extracellular to periplasm | Nicotinate [extracellular space] ⇌ Nicotinate [periplasm] | several | - | - | -
Nicotinamide transport by proton symport reversible, periplasmatic | proton [cytosol] + Nicotinamide [cytosol] ⇌ proton [periplasm] + Nicotinamide [periplasm] | several | - | - | -
Nicotinamide diffusion extracellular to periplasm | Nicotinamide [extracellular space] ⇌ Nicotinamide [periplasm] | several | - | - | -
Transport of Ammonium ion, periplasmatic | Ammonium [periplasm] ⇌ Ammonium [cytosol] | several | - | - | -
Ammonium diffusion extracellular to periplasm | Ammonium [extracellular space] ⇌ Ammonium [periplasm] | several | - | - | -
NMN diffusion extracellular to periplasm | NMN [extracellular space] ⇌ NMN [periplasm] | several | - | - | -
NMN permease, periplasmatic | NMN [periplasm] → NMN [cytosol] | several | - | - | -
Nitrite diffusion extracellular to periplasm | Nitrite [extracellular space] ⇌ Nitrite [periplasm] | several | - | - | -
nitrite transport in via proton symport, irreversible, periplasmatic | proton [periplasm] + Nitrite [periplasm] → proton [cytosol] + Nitrite [cytosol] | several | - | - | -
nitrate transport in via nitrite antiport, periplasmatic | Nitrite [cytosol] + Nitrate [periplasm] → Nitrite [periplasm] + Nitrate [cytosol] | several | - | - | -
Nitrate diffusion extracellular to periplasm | Nitrate [extracellular space] ⇌ Nitrate [periplasm] | several | - | - | -
nitrate transport via ABC system, periplasmatic | ATP [cytosol] + Water [cytosol] + Nitrate [periplasm] → ADP [cytosol] + proton [cytosol] + Nitrate [cytosol] + hydrogenphosphate [cytosol] | several | 3.6.3.26 | - | -
Nisoldipine (M5) Glucuronide diffusion extracellular to periplasm | Nisoldipine (M5) Glucuronide [extracellular space] ⇌ Nisoldipine (M5) Glucuronide [periplasm] | several | - | - | -
Glucuronate transport in via proton symport Nisoldipine (M5) Glucuronide, periplasmatic | proton [periplasm] + Nisoldipine (M5) Glucuronide [periplasm] → proton [cytosol] + Nisoldipine (M5) Glucuronide [cytosol] | several | - | - | -
beta-glucuronidase reaction product export Nisoldipine (M5), periplasmatic | Nisoldipine (M5) [cytosol] → Nisoldipine (M5) [periplasm] | several | - | - | -
Nisoldipine (M5) diffusion extracellular to periplasm | Nisoldipine (M5) [extracellular space] ⇌ Nisoldipine (M5) [periplasm] | several | - | - | -
Norverapamil Glucuronide diffusion extracellular to periplasm | Norverapamil Glucuronide [extracellular space] ⇌ Norverapamil Glucuronide [periplasm] | several | - | - | -
Glucuronate transport in via proton symport Norverapamil Glucuronide, periplasmatic | proton [periplasm] + Norverapamil Glucuronide [periplasm] → proton [cytosol] + Norverapamil Glucuronide [cytosol] | several | - | - | -
Norverapamil diffusion extracellular to periplasm | Norverapamil [extracellular space] ⇌ Norverapamil [periplasm] | several | - | - | -
N-Hydroxylated Phenacetin Glucuronide diffusion extracellular to periplasm | N-Hydroxylated Phenacetin Glucuronide [extracellular space] ⇌ N-Hydroxylated Phenacetin Glucuronide [periplasm] | several | - | - | -
Glucuronate transport in via proton symport N-Hydroxylated Phenacetin Glucuronide, periplasmatic | N-Hydroxylated Phenacetin Glucuronide [periplasm] + proton [periplasm] → N-Hydroxylated Phenacetin Glucuronide [cytosol] + proton [cytosol] | several | - | - | -
beta-glucuronidase reaction product export N-Hydroxylated Phenacetin, periplasmatic | N-Hydroxylated Phenacetin [cytosol] → N-Hydroxylated Phenacetin [periplasm] | several | - | - | -
N-Hydroxylated Phenacetin diffusion extracellular to periplasm | N-Hydroxylated Phenacetin [extracellular space] ⇌ N-Hydroxylated Phenacetin [periplasm] | several | - | - | -
O2 transport in via diffusion, periplasmatic | O2 [periplasm] → O2 [cytosol] | several | - | - | -
O2 diffusion extracellular to periplasm | O2 [extracellular space] ⇌ O2 [periplasm] | several | - | - | -
octadecanoate (n-C18:0) diffusion extracellular to periplasm | octadecanoate (n-C18:0) [extracellular space] ⇌ octadecanoate (n-C18:0) [periplasm] | several | - | - | -
Octadecanoate transport via proton symport, periplasmatic | proton [periplasm] + octadecanoate (n-C18:0) [periplasm] → proton [cytosol] + octadecanoate (n-C18:0) [cytosol] | several | - | - | -
O-Desmethylepigalantamine Glucuronide diffusion extracellular to periplasm | O-Desmethylepigalantamine Glucuronide [extracellular space] ⇌ O-Desmethylepigalantamine Glucuronide [periplasm] | several | - | - | -
Glucuronate transport in via proton symport O-Desmethylepigalantamine Glucuronide, periplasmatic | proton [periplasm] + O-Desmethylepigalantamine Glucuronide [periplasm] → proton [cytosol] + O-Desmethylepigalantamine Glucuronide [cytosol] | several | - | - | -
beta-glucuronidase reaction product export O-Desmethylepigalantamine, periplasmatic | O-Desmethylepigalantamine [cytosol] → O-Desmethylepigalantamine [periplasm] | several | - | - | -
O-Desmethylepigalantamine diffusion extracellular to periplasm | O-Desmethylepigalantamine [extracellular space] ⇌ O-Desmethylepigalantamine [periplasm] | several | - | - | -
O-Desmethylgalantamine Glucuronide diffusion extracellular to periplasm | O-Desmethylgalantamine Glucuronide [extracellular space] ⇌ O-Desmethylgalantamine Glucuronide [periplasm] | several | - | - | -
Glucuronate transport in via proton symport O-Desmethylgalantamine Glucuronide, periplasmatic | proton [periplasm] + O-Desmethylgalantamine Glucuronide [periplasm] → proton [cytosol] + O-Desmethylgalantamine Glucuronide [cytosol] | several | - | - | -
beta-glucuronidase reaction product export O-Desmethylgalantamine, periplasmatic | O-Desmethylgalantamine [cytosol] → O-Desmethylgalantamine [periplasm] | several | - | - | -
O-Desmethylgalantamine diffusion extracellular to periplasm | O-Desmethylgalantamine [extracellular space] ⇌ O-Desmethylgalantamine [periplasm] | several | - | - | -
Etravarine Monohydroxylated Glucuronide (M7) diffusion extracellular to periplasm | Etravarine Monohydroxylated Glucuronide (M7) [extracellular space] ⇌ Etravarine Monohydroxylated Glucuronide (M7) [periplasm] | several | - | - | -
Glucuronate transport in via proton symport Etravarine Monohydroxylated Glucuronide (M7), periplasmatic | proton [periplasm] + Etravarine Monohydroxylated Glucuronide (M7) [periplasm] → proton [cytosol] + Etravarine Monohydroxylated Glucuronide (M7) [cytosol] | several | - | - | -
beta-glucuronidase reaction product export Etravarine Monohydroxylated (M1  M2  M3), periplasmatic | Etravarine Monohydroxylated (M1, M2, M3) [cytosol] → Etravarine Monohydroxylated (M1, M2, M3) [periplasm] | several | - | - | -
Etravarine Monohydroxylated (M1, M2, M3) diffusion extracellular to periplasm | Etravarine Monohydroxylated (M1, M2, M3) [extracellular space] ⇌ Etravarine Monohydroxylated (M1, M2, M3) [periplasm] | several | - | - | -
Phenobarbital O-Glucuronide diffusion extracellular to periplasm | Phenobarbital O-Glucuronide [extracellular space] ⇌ Phenobarbital O-Glucuronide [periplasm] | several | - | - | -
Glucuronate transport in via proton symport Phenobarbital O-Glucuronide, periplasmatic | proton [periplasm] + Phenobarbital O-Glucuronide [periplasm] → proton [cytosol] + Phenobarbital O-Glucuronide [cytosol] | several | - | - | -
beta-glucuronidase reaction product export P-Hydroxyphenobarbital, periplasmatic | P-Hydroxyphenobarbital [cytosol] → P-Hydroxyphenobarbital [periplasm] | several | - | - | -
P-Hydroxyphenobarbital diffusion extracellular to periplasm | P-Hydroxyphenobarbital [extracellular space] ⇌ P-Hydroxyphenobarbital [periplasm] | several | - | - | -
phenylacetate diffusion extracellular to periplasm | phenylacetate [extracellular space] ⇌ phenylacetate [periplasm] | several | - | - | -
phenylacetate transport in via proton symporter, periplasmatic | proton [periplasm] + phenylacetate [periplasm] ⇌ proton [cytosol] + phenylacetate [cytosol] | several | - | - | -
Lead diffusion extracellular to periplasm | Lead [extracellular space] ⇌ Lead [periplasm] | several | - | - | -
Lead (Pb+2) ABC transporter, periplasmatic | ATP [cytosol] + Water [cytosol] + Lead [cytosol] → ADP [cytosol] + proton [cytosol] + Lead [periplasm] + hydrogenphosphate [cytosol] | several | - | - | -
p-Cresol diffusion extracellular to periplasm | p-Cresol [extracellular space] ⇌ p-Cresol [periplasm] | several | - | - | -
p-cresol transport via proton symport, periplasmatic | proton [periplasm] + p-Cresol [periplasm] ⇌ proton [cytosol] + p-Cresol [cytosol] | several | - | - | -
Protoheme diffusion extracellular to periplasm | Protoheme [extracellular space] ⇌ Protoheme [periplasm] | several | - | - | -
Heme transport via ABC system, periplasmatic | ATP [cytosol] + Water [cytosol] + Protoheme [periplasm] → ADP [cytosol] + proton [cytosol] + Protoheme [cytosol] + hydrogenphosphate [cytosol] | several | - | - | -
L-phenylalanine diffusion extracellular to periplasm | L-phenylalanine [extracellular space] ⇌ L-phenylalanine [periplasm] | several | - | - | -
L-phenylalanine transport via proton symport, periplasmatic | proton [periplasm] + L-phenylalanine [periplasm] → proton [cytosol] + L-phenylalanine [cytosol] | several | - | - | -
Transport of L-Phenylalanine  via Diffusion, periplasmatic | L-phenylalanine [periplasm] ⇌ L-phenylalanine [cytosol] | several | - | - | -
3-(3-Hydroxyphenyl)Propionate Glucuronide diffusion extracellular to periplasm | 3-(3-Hydroxyphenyl)Propionate Glucuronide [extracellular space] ⇌ 3-(3-Hydroxyphenyl)Propionate Glucuronide [periplasm] | several | - | - | -
Glucuronate transport in via proton symport 3-(3-Hydroxyphenyl)Propionate Glucuronide, periplasmatic | proton [periplasm] + 3-(3-Hydroxyphenyl)Propionate Glucuronide [periplasm] → proton [cytosol] + 3-(3-Hydroxyphenyl)Propionate Glucuronide [cytosol] | several | - | - | -
beta-glucuronidase reaction product export 3-(3-hydroxyphenyl)propionate, periplasmatic | p-hydroxyphenylpropionic acid [cytosol] → p-hydroxyphenylpropionic acid [periplasm] | several | - | - | -
p-hydroxyphenylpropionic acid diffusion extracellular to periplasm | p-hydroxyphenylpropionic acid [extracellular space] ⇌ p-hydroxyphenylpropionic acid [periplasm] | several | - | - | -
Phenacetin Glucuronide diffusion extracellular to periplasm | Phenacetin Glucuronide [extracellular space] ⇌ Phenacetin Glucuronide [periplasm] | several | - | - | -
Glucuronate transport in via proton symport Phenacetin Glucuronide, periplasmatic | proton [periplasm] + Phenacetin Glucuronide [periplasm] → proton [cytosol] + Phenacetin Glucuronide [cytosol] | several | - | - | -
Pimelate diffusion extracellular to periplasm | Pimelate [extracellular space] ⇌ Pimelate [periplasm] | several | - | - | -
pimelate transport via diffusion, reversible, periplasmatic | Pimelate [periplasm] ⇌ Pimelate [cytosol] | several | - | - | -
phosphate transport via ABC system, periplasmatic | ATP [cytosol] + Water [cytosol] + hydrogenphosphate [periplasm] → ADP [cytosol] + proton [cytosol] + 2 hydrogenphosphate [cytosol] | several | - | - | -
PIt6b irreversible, periplasmatic | proton [periplasm] + hydrogenphosphate [periplasm] → proton [cytosol] + hydrogenphosphate [cytosol] | several | - | - | -
PIt7ir, periplasmatic | 3 Sodium [periplasm] + hydrogenphosphate [periplasm] → 3 Sodium [cytosol] + hydrogenphosphate [cytosol] | several | - | - | -
hydrogenphosphate diffusion extracellular to periplasm | hydrogenphosphate [extracellular space] ⇌ hydrogenphosphate [periplasm] | several | - | - | -
(R)-Pantothenate diffusion extracellular to periplasm | (R)-Pantothenate [extracellular space] ⇌ (R)-Pantothenate [periplasm] | several | - | - | -
Pantothenate sodium symporter, periplasmatic | Sodium [periplasm] + (R)-Pantothenate [periplasm] → Sodium [cytosol] + (R)-Pantothenate [cytosol] | several | - | - | -
Propionate transport via proton symport reversible, periplasmatic | proton [cytosol] + Propionate [cytosol] ⇌ proton [periplasm] + Propionate [periplasm] | several | - | - | -
propionate diffusion extracellular to periplasm | Propionate [extracellular space] ⇌ Propionate [periplasm] | several | - | - | -
Diphosphate export via proton symport, periplasmatic | proton [cytosol] + Diphosphate [cytosol] → proton [periplasm] + Diphosphate [periplasm] | several | - | - | -
Diphosphate diffusion extracellular to periplasm | Diphosphate [extracellular space] ⇌ Diphosphate [periplasm] | several | - | - | -
Phenylpropanoate diffusion extracellular to periplasm | Phenylpropanoate [extracellular space] ⇌ Phenylpropanoate [periplasm] | several | - | - | -
3-phenylpropionate transport via proton symport, reversible, periplasmatic | proton [periplasm] + Phenylpropanoate [periplasm] ⇌ proton [cytosol] + Phenylpropanoate [cytosol] | several | - | - | -
Probenecid Acyl Beta-D-Glucuronide diffusion extracellular to periplasm | Probenecid Acyl Beta-D-Glucuronide [extracellular space] ⇌ Probenecid Acyl Beta-D-Glucuronide [periplasm] | several | - | - | -
Glucuronate transport in via proton symport Probenecid Acyl Beta-D-Glucuronide, periplasmatic | proton [periplasm] + Probenecid Acyl Beta-D-Glucuronide [periplasm] → proton [cytosol] + Probenecid Acyl Beta-D-Glucuronide [cytosol] | several | - | - | -
beta-glucuronidase reaction product export Probenecid, periplasmatic | Probenecid [cytosol] → Probenecid [periplasm] | several | - | - | -
Probenecid diffusion extracellular to periplasm | Probenecid [extracellular space] ⇌ Probenecid [periplasm] | several | - | - | -
Prontosil Glucuronide diffusion extracellular to periplasm | Prontosil Glucuronide [extracellular space] ⇌ Prontosil Glucuronide [periplasm] | several | - | - | -
Glucuronate transport in via proton symport Prontosil Glucuronide, periplasmatic | proton [periplasm] + Prontosil Glucuronide [periplasm] → proton [cytosol] + Prontosil Glucuronide [cytosol] | several | - | - | -
beta-glucuronidase reaction product export Prontosil, periplasmatic | Prontosil [cytosol] → Prontosil [periplasm] | several | - | - | -
Prontosil diffusion extracellular to periplasm | Prontosil [extracellular space] ⇌ Prontosil [periplasm] | several | - | - | -
Propranolol Glucuronide diffusion extracellular to periplasm | Propranolol Glucuronide [extracellular space] ⇌ Propranolol Glucuronide [periplasm] | several | - | - | -
Glucuronate transport in via proton symport Propranolol Glucuronide, periplasmatic | proton [periplasm] + Propranolol Glucuronide [periplasm] → proton [cytosol] + Propranolol Glucuronide [cytosol] | several | - | - | -
beta-glucuronidase reaction product export Propranolol, periplasmatic | Propranolol [cytosol] → Propranolol [periplasm] | several | - | - | -
Propranolol diffusion extracellular to periplasm | Propranolol [extracellular space] ⇌ Propranolol [periplasm] | several | - | - | -
L-proline diffusion extracellular to periplasm | L-proline [extracellular space] ⇌ L-proline [periplasm] | several | - | - | -
Transport of Proline via Pat4, periplasmatic | L-proline [periplasm] ⇌ L-proline [cytosol] | several | - | - | -
L-proline transport via ABC system, periplasmatic | ATP [cytosol] + Water [cytosol] + L-proline [periplasm] → ADP [cytosol] + proton [cytosol] + hydrogenphosphate [cytosol] + L-proline [cytosol] | several | - | - | -
L proline transport in via proton symport, periplasmatic | proton [periplasm] + L-proline [periplasm] → proton [cytosol] + L-proline [cytosol] | several | - | - | -
Na+/Proline-L Symporter, periplasmatic | Sodium [periplasm] + L-proline [periplasm] → Sodium [cytosol] + L-proline [cytosol] | several | - | - | -
Paroxetine Mii Glucuronide diffusion extracellular to periplasm | Paroxetine Mii Glucuronide [extracellular space] ⇌ Paroxetine Mii Glucuronide [periplasm] | several | - | - | -
Glucuronate transport in via proton symport Paroxetine Mii Glucuronide, periplasmatic | proton [periplasm] + Paroxetine Mii Glucuronide [periplasm] → proton [cytosol] + Paroxetine Mii Glucuronide [cytosol] | several | - | - | -
beta-glucuronidase reaction product export Paroxetine Mii, periplasmatic | Paroxetine Mii [cytosol] → Paroxetine Mii [periplasm] | several | - | - | -
Paroxetine Mii diffusion extracellular to periplasm | Paroxetine Mii [extracellular space] ⇌ Paroxetine Mii [periplasm] | several | - | - | -
Paroxetine Mi Glucuronide diffusion extracellular to periplasm | Paroxetine Mi Glucuronide [extracellular space] ⇌ Paroxetine Mi Glucuronide [periplasm] | several | - | - | -
Glucuronate transport in via proton symport Paroxetine Mi Glucuronide, periplasmatic | proton [periplasm] + Paroxetine Mi Glucuronide [periplasm] → proton [cytosol] + Paroxetine Mi Glucuronide [cytosol] | several | - | - | -
beta-glucuronidase reaction product export Paroxetine Mi, periplasmatic | Paroxetine Mi [cytosol] → Paroxetine Mi [periplasm] | several | - | - | -
Paroxetine Mi diffusion extracellular to periplasm | Paroxetine Mi [extracellular space] ⇌ Paroxetine Mi [periplasm] | several | - | - | -
pitavastatin-glucuronide diffusion extracellular to periplasm | pitavastatin-glucuronide [extracellular space] ⇌ pitavastatin-glucuronide [periplasm] | several | - | - | -
Glucuronate transport in via proton symport pitavastatin-glucuronide, periplasmatic | proton [periplasm] + pitavastatin-glucuronide [periplasm] → proton [cytosol] + pitavastatin-glucuronide [cytosol] | several | - | - | -
beta-glucuronidase reaction product export pitavastatin, periplasmatic | pitavastatin [cytosol] → pitavastatin [periplasm] | several | - | - | -
pitavastatin diffusion extracellular to periplasm | pitavastatin [extracellular space] ⇌ pitavastatin [periplasm] | several | - | - | -
pravastatin glucuronide diffusion extracellular to periplasm | pravastatin glucuronide [extracellular space] ⇌ pravastatin glucuronide [periplasm] | several | - | - | -
Glucuronate transport in via proton symport pravastatin glucuronide, periplasmatic | proton [periplasm] + pravastatin glucuronide [periplasm] → proton [cytosol] + pravastatin glucuronide [cytosol] | several | - | - | -
beta-glucuronidase reaction product export pravastatin, periplasmatic | pravastatin [cytosol] → pravastatin [periplasm] | several | - | - | -
pravastatin diffusion extracellular to periplasm | pravastatin [extracellular space] ⇌ pravastatin [periplasm] | several | - | - | -
Pyridoxamine diffusion extracellular to periplasm | Pyridoxamine [extracellular space] ⇌ Pyridoxamine [periplasm] | several | - | - | -
Pyridoxamine transport via ECF transporter, periplasmatic | ATP [cytosol] + Water [cytosol] + Pyridoxamine [periplasm] → ADP [cytosol] + proton [cytosol] + hydrogenphosphate [cytosol] + Pyridoxamine [cytosol] | several | - | - | -
Pyridoxine diffusion extracellular to periplasm | Pyridoxine [extracellular space] ⇌ Pyridoxine [periplasm] | several | - | - | -
Pyridoxine transport via ECF transporter, periplasmatic | ATP [cytosol] + Water [cytosol] + Pyridoxine [periplasm] → ADP [cytosol] + proton [cytosol] + hydrogenphosphate [cytosol] + Pyridoxine [cytosol] | several | - | - | -
Pyridoxal diffusion extracellular to periplasm | Pyridoxal [extracellular space] ⇌ Pyridoxal [periplasm] | several | - | - | -
Pyridoxal transport via ECF transporter, periplasmatic | ATP [cytosol] + Water [cytosol] + Pyridoxal [periplasm] → ADP [cytosol] + proton [cytosol] + hydrogenphosphate [cytosol] + Pyridoxal [cytosol] | several | - | - | -
Ubiquinone-8 diffusion extracellular to periplasm | Ubiquinone-8 [extracellular space] ⇌ Ubiquinone-8 [periplasm] | several | - | - | -
Lactam N-Glucuronide Of R406 diffusion extracellular to periplasm | Lactam N-Glucuronide Of R406 [extracellular space] ⇌ Lactam N-Glucuronide Of R406 [periplasm] | several | - | - | -
Glucuronate transport in via proton symport Lactam N-Glucuronide Of R406, periplasmatic | proton [periplasm] + Lactam N-Glucuronide Of R406 [periplasm] → proton [cytosol] + Lactam N-Glucuronide Of R406 [cytosol] | several | - | - | -
beta-glucuronidase reaction product export R406, periplasmatic | R406 [cytosol] → R406 [periplasm] | several | - | - | -
R406 diffusion extracellular to periplasm | R406 [extracellular space] ⇌ R406 [periplasm] | several | - | - | -
Glucuronide R529 diffusion extracellular to periplasm | Glucuronide R529 [extracellular space] ⇌ Glucuronide R529 [periplasm] | several | - | - | -
Glucuronate transport in via proton symport Glucuronide R529, periplasmatic | proton [periplasm] + Glucuronide R529 [periplasm] → proton [cytosol] + Glucuronide R529 [cytosol] | several | - | - | -
beta-glucuronidase reaction product export R529, periplasmatic | R529 [cytosol] → R529 [periplasm] | several | - | - | -
R529 diffusion extracellular to periplasm | R529 [extracellular space] ⇌ R529 [periplasm] | several | - | - | -
R788 (Fostamatinib) diffusion extracellular to periplasm | R788 (Fostamatinib) [extracellular space] ⇌ R788 (Fostamatinib) [periplasm] | several | - | - | -
regorafenib-N-?î?Ö-glucuronide diffusion extracellular to periplasm | regorafenib-N-ß-glucuronide [extracellular space] ⇌ regorafenib-N-ß-glucuronide [periplasm] | several | - | - | -
Glucuronate transport in via proton symport regorafenib-glucuronide, periplasmatic | proton [periplasm] + regorafenib-N-ß-glucuronide [periplasm] → proton [cytosol] + regorafenib-N-ß-glucuronide [cytosol] | several | - | - | -
beta-glucuronidase reaction product export regorafenib, periplasmatic | Regorafenib [cytosol] → Regorafenib [periplasm] | several | - | - | -
Regorafenib diffusion extracellular to periplasm | Regorafenib [extracellular space] ⇌ Regorafenib [periplasm] | several | - | - | -
Repaglinide Acyl-Beta-D-Glucuronide diffusion extracellular to periplasm | Repaglinide Acyl-Beta-D-Glucuronide [extracellular space] ⇌ Repaglinide Acyl-Beta-D-Glucuronide [periplasm] | several | - | - | -
Glucuronate transport in via proton symport Repaglinide Acyl-Beta-D-Glucuronide, periplasmatic | proton [periplasm] + Repaglinide Acyl-Beta-D-Glucuronide [periplasm] → proton [cytosol] + Repaglinide Acyl-Beta-D-Glucuronide [cytosol] | several | - | - | -
beta-glucuronidase reaction product export Repaglinide, periplasmatic | Repaglinide [cytosol] → Repaglinide [periplasm] | several | - | - | -
Repaglinide diffusion extracellular to periplasm | Repaglinide [extracellular space] ⇌ Repaglinide [periplasm] | several | - | - | -
Riboflavin diffusion extracellular to periplasm | Riboflavin [extracellular space] ⇌ Riboflavin [periplasm] | several | - | - | -
riboflavin transport in via proton symport reversible, periplasmatic | proton [periplasm] + Riboflavin [periplasm] ⇌ proton [cytosol] + Riboflavin [cytosol] | several | - | - | -
D-ribose diffusion extracellular to periplasm | D-ribose [extracellular space] ⇌ D-ribose [periplasm] | several | - | - | -
D-ribose transport via ABC system, periplasmatic | ATP [cytosol] + Water [cytosol] + D-ribose [periplasm] → ADP [cytosol] + proton [cytosol] + hydrogenphosphate [cytosol] + D-ribose [cytosol] | several | 3.6.3.17 | - | -
D-ribose transport out via ABC system, periplasmatic | ATP [cytosol] + Water [cytosol] + D-ribose [cytosol] → ADP [cytosol] + proton [cytosol] + hydrogenphosphate [cytosol] + D-ribose [periplasm] | several | - | - | -
L-Rhamnose diffusion extracellular to periplasm | L-Rhamnose [extracellular space] ⇌ L-Rhamnose [periplasm] | several | - | - | -
L-rhamnose transport via proton symport, periplasmatic | proton [periplasm] + L-Rhamnose [periplasm] ⇌ proton [cytosol] + L-Rhamnose [cytosol] | several | - | - | -
SKF 104557 Carbamyl Glucuronide diffusion extracellular to periplasm | SKF 104557 Carbamyl Glucuronide [extracellular space] ⇌ SKF 104557 Carbamyl Glucuronide [periplasm] | several | - | - | -
Glucuronate transport in via proton symport SKF 104557 Carbamyl Glucuronide, periplasmatic | proton [periplasm] + SKF 104557 Carbamyl Glucuronide [periplasm] → proton [cytosol] + SKF 104557 Carbamyl Glucuronide [cytosol] | several | - | - | -
beta-glucuronidase reaction product export SKF 104557  (N-Despropyl Ropinirole), periplasmatic | SKF 104557 (N-Despropyl Ropinirole) [cytosol] → SKF 104557 (N-Despropyl Ropinirole) [periplasm] | several | - | - | -
SKF 104557  (N-Despropyl Ropinirole) diffusion extracellular to periplasm | SKF 104557 (N-Despropyl Ropinirole) [extracellular space] ⇌ SKF 104557 (N-Despropyl Ropinirole) [periplasm] | several | - | - | -
SKF 96990 Glucuronide diffusion extracellular to periplasm | SKF 96990 Glucuronide [extracellular space] ⇌ SKF 96990 Glucuronide [periplasm] | several | - | - | -
Glucuronate transport in via proton symport SKF 96990 Glucuronide, periplasmatic | proton [periplasm] + SKF 96990 Glucuronide [periplasm] → proton [cytosol] + SKF 96990 Glucuronide [cytosol] | several | - | - | -
beta-glucuronidase reaction product export SKF 96990, periplasmatic | SKF 96990 [cytosol] → SKF 96990 [periplasm] | several | - | - | -
SKF 96990 diffusion extracellular to periplasm | SKF 96990 [extracellular space] ⇌ SKF 96990 [periplasm] | several | - | - | -
SKF 89124 Glucuronide diffusion extracellular to periplasm | SKF 89124 Glucuronide [extracellular space] ⇌ SKF 89124 Glucuronide [periplasm] | several | - | - | -
Glucuronate transport in via proton symport SKF 89124 Glucuronide, periplasmatic | proton [periplasm] + SKF 89124 Glucuronide [periplasm] → proton [cytosol] + SKF 89124 Glucuronide [cytosol] | several | - | - | -
beta-glucuronidase reaction product export Hydroxy Ropinirole, periplasmatic | Hydroxy Ropinirole [cytosol] → Hydroxy Ropinirole [periplasm] | several | - | - | -
Hydroxy Ropinirole diffusion extracellular to periplasm | Hydroxy Ropinirole [extracellular space] ⇌ Hydroxy Ropinirole [periplasm] | several | - | - | -
rosuvastatin-glucuronide diffusion extracellular to periplasm | rosuvastatin-glucuronide [extracellular space] ⇌ rosuvastatin-glucuronide [periplasm] | several | - | - | -
Glucuronate transport in via proton symport rosuvastatin-glucuronide, periplasmatic | proton [periplasm] + rosuvastatin-glucuronide [periplasm] → proton [cytosol] + rosuvastatin-glucuronide [cytosol] | several | - | - | -
beta-glucuronidase reaction product export rosuvastatin, periplasmatic | rosuvastatin [cytosol] → rosuvastatin [periplasm] | several | - | - | -
rosuvastatin diffusion extracellular to periplasm | rosuvastatin [extracellular space] ⇌ rosuvastatin [periplasm] | several | - | - | -
R-6-Hydroxywarfarin Glucuronate diffusion extracellular to periplasm | R-6-Hydroxywarfarin Glucuronate [extracellular space] ⇌ R-6-Hydroxywarfarin Glucuronate [periplasm] | several | - | - | -
Glucuronate transport in via proton symport R-6-Hydroxywarfarin Glucuronate, periplasmatic | R-6-Hydroxywarfarin Glucuronate [periplasm] + proton [periplasm] → R-6-Hydroxywarfarin Glucuronate [cytosol] + proton [cytosol] | several | - | - | -
beta-glucuronidase reaction product export R-6-Hydroxywarfarin, periplasmatic | R-6-Hydroxywarfarin [cytosol] → R-6-Hydroxywarfarin [periplasm] | several | - | - | -
R-6-Hydroxywarfarin diffusion extracellular to periplasm | R-6-Hydroxywarfarin [extracellular space] ⇌ R-6-Hydroxywarfarin [periplasm] | several | - | - | -
R-7-Hydroxy Warfarin Glucuronate diffusion extracellular to periplasm | R-7-Hydroxy Warfarin Glucuronate [extracellular space] ⇌ R-7-Hydroxy Warfarin Glucuronate [periplasm] | several | - | - | -
Glucuronate transport in via proton symport R-7-Hydroxy Warfarin Glucuronate, periplasmatic | R-7-Hydroxy Warfarin Glucuronate [periplasm] + proton [periplasm] → R-7-Hydroxy Warfarin Glucuronate [cytosol] + proton [cytosol] | several | - | - | -
beta-glucuronidase reaction product export R-7-Hydroxywarfarin, periplasmatic | R-7-Hydroxywarfarin [cytosol] → R-7-Hydroxywarfarin [periplasm] | several | - | - | -
R-7-Hydroxywarfarin diffusion extracellular to periplasm | R-7-Hydroxywarfarin [extracellular space] ⇌ R-7-Hydroxywarfarin [periplasm] | several | - | - | -
R-8-Hydroxywarfarin Glucuronate diffusion extracellular to periplasm | R-8-Hydroxywarfarin Glucuronate [extracellular space] ⇌ R-8-Hydroxywarfarin Glucuronate [periplasm] | several | - | - | -
Glucuronate transport in via proton symport R-8-Hydroxywarfarin Glucuronate, periplasmatic | R-8-Hydroxywarfarin Glucuronate [periplasm] + proton [periplasm] → R-8-Hydroxywarfarin Glucuronate [cytosol] + proton [cytosol] | several | - | - | -
beta-glucuronidase reaction product export R-8-Hydroxywarfarin, periplasmatic | R-8-Hydroxywarfarin [cytosol] → R-8-Hydroxywarfarin [periplasm] | several | - | - | -
R-8-Hydroxywarfarin diffusion extracellular to periplasm | R-8-Hydroxywarfarin [extracellular space] ⇌ R-8-Hydroxywarfarin [periplasm] | several | - | - | -
Salicin diffusion extracellular to periplasm | Salicin [extracellular space] ⇌ Salicin [periplasm] | several | - | - | -
salicin transport via PEP:Pyr PTS, periplasmatic | Phosphoenolpyruvate [cytosol] + Salicin [periplasm] → Pyruvate [cytosol] + Salicin 6-phosphate [cytosol] | several | - | - | -
D-glucitol diffusion extracellular to periplasm | D-glucitol [extracellular space] ⇌ D-glucitol [periplasm] | several | - | - | -
D sorbitol transport via PEPPyr PTS, periplasmatic | Phosphoenolpyruvate [cytosol] + D-glucitol [periplasm] → Pyruvate [cytosol] + D-Sorbitol 6-phosphate [cytosol] | several | - | - | -
beta-glucuronidase reaction product export Sb-611855 (Intermediate Of M3), periplasmatic | Sb-611855 (Intermediate Of M3) [cytosol] → Sb-611855 (Intermediate Of M3) [periplasm] | several | - | - | -
Sb-611855 (Intermediate Of M3) diffusion extracellular to periplasm | Sb-611855 (Intermediate Of M3) [extracellular space] ⇌ Sb-611855 (Intermediate Of M3) [periplasm] | several | - | - | -
beta-glucuronidase reaction product export Sb_Y (Intermediate Of M4), periplasmatic | Sb_Y (Intermediate Of M4) [cytosol] → Sb_Y (Intermediate Of M4) [periplasm] | several | - | - | -
Sb_Y (Intermediate Of M4) diffusion extracellular to periplasm | Sb_Y (Intermediate Of M4) [extracellular space] ⇌ Sb_Y (Intermediate Of M4) [periplasm] | several | - | - | -
SCH 488128 diffusion extracellular to periplasm | SCH 488128 [extracellular space] ⇌ SCH 488128 [periplasm] | several | - | - | -
Glucuronate transport in via proton symport SCH 488128, periplasmatic | proton [periplasm] + SCH 488128 [periplasm] → proton [cytosol] + SCH 488128 [cytosol] | several | - | - | -

Subsystem: Transport, periplasmatic